A KEGG organism pathway
Organism: Chloroflexus aurantiacus Y-400-fl (Prokaryotes > Bacteria > Chloroflexota > Chloroflexus)
Projected from a reference pathway through KEGG orthologs, so not all of it need apply to this organism.

[Interactions and regulation (reference wiring, genes placed by orthology)]
  Orthophosphate is linked to Chy400_1282 [phoR]/Chy400_3101 [phoR] (relation type not given).
  Potassium cation activates Chy400_3426 [kdpD].
  Hydrogen is linked to the complex of Chy400_2996 [hupU] + Chy400_2995 [hupV] (relation type not given).
  Chy400_0924 [cheA]/Chy400_1808 [cheA] activates Chy400_0921 [cheB]/Chy400_1810 [cheB] by phosphorylation.

[Genes]
  Chy400_1751: Malate dehydrogenase (oxaloacetate-decarboxylating) [K00027; EC 1.1.1.38]
  Chy400_0920: MCP methyltransferase, CheR-type with Tpr repeats [K00575; EC 2.1.1.80]
  Chy400_1811: MCP methyltransferase, CheR-type with Tpr repeats [K00575; EC 2.1.1.80]
  Chy400_0249: acetyl-CoA acetyltransferase-like protein [K00626; EC 2.3.1.9]
  Chy400_1584: acetyl-CoA acetyltransferase [K00626; EC 2.3.1.9]
  Chy400_1673: acetyl-CoA acetyltransferase [K00626; EC 2.3.1.9]
  Chy400_2737: Alkaline phosphatase [K01077; EC 3.1.3.1]
  Chy400_4079: UDP-N-acetylglucosamine 2-epimerase [K01791; EC 5.1.3.14]
  Chy400_0916: glutamine synthetase catalytic region [K01915; EC 6.3.1.2]
  Chy400_1571: glutamine synthetase, type I [K01915; EC 6.3.1.2]
  Chy400_3659: glutamine synthetase, type I [K01915; EC 6.3.1.2]
  Chy400_0282: phosphate binding protein [K02040]
  Chy400_1104: cytochrome oxidase assembly [K02259; EC 1.17.99.9]
  Chy400_0548: type II secretion system protein E [K02283; EC 7.4.2.8]
  Chy400_0987: type II secretion system protein E [K02283; EC 7.4.2.8]
  Chy400_2598: type II secretion system protein E [K02283; EC 7.4.2.8]
  Chy400_1423: Flp/Fap pilin component [K02651]
  Chy400_0924: CheA signal transduction histidine kinase [K03407; EC 2.7.13.3]
  Chy400_1808: CheA signal transduction histidine kinase [K03407; EC 2.7.13.3]
  Chy400_0921: response regulator receiver modulated CheB methylesterase [K03412; EC 3.1.1.61, 3.5.1.44]
  Chy400_1810: response regulator receiver modulated CheB methylesterase [K03412; EC 3.1.1.61, 3.5.1.44]
  Chy400_1282: multi-sensor signal transduction histidine kinase [K07636; EC 2.7.13.3]
  Chy400_3101: PAS/PAC sensor signal transduction histidine kinase [K07636; EC 2.7.13.3]
  Chy400_3426: GAF sensor signal transduction histidine kinase [K07646; EC 2.7.13.3]
  Chy400_1507: multi-sensor signal transduction histidine kinase [K07652; EC 2.7.13.3]
  Chy400_1424: histidine kinase [K07777; EC 2.7.13.3]
  Chy400_3020: conserved hypothetical protein [K07795]
  Chy400_0918: cytochrome c class I [K08738]
  Chy400_1337: transcriptional regulator, Crp/Fnr family [K10914]
  Chy400_2996: NADH ubiquinone oxidoreductase 20 kDa subunit [K23548; EC 1.12.99.6]
  Chy400_2995: nickel-dependent hydrogenase large subunit [K23549; EC 1.12.99.6]
  Chy400_2319: protein tyrosine phosphatase [K25307; EC 3.1.3.48]
  Chy400_3083: protein tyrosine phosphatase [K25307; EC 3.1.3.48]

Name of this pathway: Two-component system - Chloroflexus aurantiacus Y-400-fl
KEGG pathway chl02020
Class: Environmental Information Processing > Signal transduction
